A KEGG organism pathway
Organism: Yersinia pestis A1122 (Prokaryotes > Bacteria > Enterobacteria > Yersinia)
Projected from a reference pathway through KEGG orthologs, so not all of it need apply to this organism.

Reactions:
2,5-Dichloro-carboxymethylenebut-2-en-4-olide => 2,5-Dichloro-4-oxohex-2-enedioate. 2,5-Dichloro-carboxymethylenebut-2-en-4-olide + H2O <=> 2,5-Dichloro-4-oxohex-2-enedioate (R06835, EC 3.1.1.45). Catalysed by carboxymethylenebutenolidase: A1122_06910.
cis-2-Chloro-4-carboxymethylenebut-2-en-1,4-olide => 2-Chloromaleylacetate. cis-2-Chloro-4-carboxymethylenebut-2-en-1,4-olide + H2O <=> 2-Chloromaleylacetate (R05511, EC 3.1.1.45). Catalysed by carboxymethylenebutenolidase: A1122_06910.
trans-4-Carboxymethylenebut-2-en-4-olide => 2-Maleylacetate. trans-4-Carboxymethylenebut-2-en-4-olide + H2O <=> 2-Maleylacetate (R06838, EC 3.1.1.45). Catalysed by carboxymethylenebutenolidase: A1122_06910.
cis-4-Carboxymethylenebut-2-en-4-olide => 2-Maleylacetate. cis-4-Carboxymethylenebut-2-en-4-olide + H2O <=> 2-Maleylacetate (R03893, EC 3.1.1.45). Catalysed by carboxymethylenebutenolidase: A1122_06910.
Protoanemonin => cis-Acetylacrylate. Protoanemonin + H2O <=> cis-Acetylacrylate (R05510, EC 3.1.1.45). Catalysed by carboxymethylenebutenolidase: A1122_06910.
2,3,5-Trichlorodienelactone => 2,3,5-Trichloromaleylacetate. 2,3,5-Trichlorodienelactone + H2O <=> 2,3,5-Trichloromaleylacetate (R09136, EC 3.1.1.45). Catalysed by carboxymethylenebutenolidase: A1122_06910.

The pathway described above: Chlorocyclohexane and chlorobenzene degradation - Yersinia pestis A1122
KEGG pathway ypt00361
Class: Metabolism > Xenobiotics biodegradation and metabolism
